One subsystem of Path2Models BMID000000140950, a genome-scale metabolic model of Blastococcus saxobsidens (strain DD2): 20 reactions and 26 genes.
The model assigns no subsystems; reactions are grouped by the KEGG pathway of their KEGG reaction, so a group may be only a fragment of its pathway. Arrows are two-way because the pipeline did not curate directions.

1. Phenylpyruvate:oxygen oxidoreductase (hydroxylating,decarboxylating), EC 1.13.11.27
   CO(2) + (2-hydroxyphenyl)acetate <=> keto-phenylpyruvate + dioxygen  (intracellular)
   Genes: BLASA_3204

2. (2E)-3-(3-hydroxyphenyl)prop-2-enoate,NADH:oxygen oxidoreductase (2-hydroxylating), EC 1.14.13.127
   H(+) + NADH(2-) + 3-coumarate + dioxygen <=> 2,3-dihydroxy-trans-cinnamate + H2O + NAD(+)  (intracellular)
   Genes: BLASA_4817

3. (2E)-3-(cis-5,6-dihydroxycyclohexa-1,3-dien-1-yl)prop-2-enoate:NAD+ oxidoreductase, EC 1.3.1.87
   H(+) + NADH(2-) + 2,3-dihydroxy-trans-cinnamate <=> (2E)-3-(cis-5,6-dihydroxycyclohexa-1,3-dien-1-yl)prop-2-enoate + NAD(+)  (intracellular)
   Genes: BLASA_4565

4. trans-cinnamate,NADH:oxygen oxidoreductase (2,3-hydroxylating), EC 1.14.12.19
   H(+) + NADH(2-) + dioxygen + (2E)-3-phenylprop-2-enoate <=> (2E)-3-(cis-5,6-dihydroxycyclohexa-1,3-dien-1-yl)prop-2-enoate + NAD(+)  (intracellular)
   Genes: BLASA_3219

5. 3-(3-hydroxyphenyl)propanoate,NADH:oxygen oxidoreductase (2-hydroxylating), EC 1.14.13.127
   H2O + NAD(+) + 3-(2,3-dihydroxyphenyl)propanoate <=> H(+) + NADH(2-) + 3-(3-hydroxyphenyl)propanoate + dioxygen  (intracellular)
   Genes: BLASA_4817

6. 3-(cis-5,6-dihydroxycyclohexa-1,3-dien-1-yl)propanoate:NAD+ oxidoreductase, EC 1.3.1.87
   H(+) + NADH(2-) + 3-(2,3-dihydroxyphenyl)propanoate <=> 3-(cis-5,6-dihydroxycyclohexa-1,3-dienyl)propanoate + NAD(+)  (intracellular)
   Genes: BLASA_4565

7. 3-phenylpropanoate,NADH:oxygen oxidoreductase (2,3-hydroxylating), EC 1.14.12.19
   H(+) + NADH(2-) + 3-phenylpropionate + dioxygen <=> 3-(cis-5,6-dihydroxycyclohexa-1,3-dienyl)propanoate + NAD(+)  (intracellular)
   Genes: BLASA_3219

8. (S)-3-hydroxyacyl-CoA:NAD+ oxidoreductase, EC 1.1.1.157, 1.1.1.35
   H(+) + NADH(2-) + 3-oxoadipyl-CoA(5-) <=> 3-hydroxyadipyl-CoA + NAD(+)  (intracellular)
   Genes: BLASA_3431 or BLASA_3904 or BLASA_1239

9. (3S)-3-hydroxyacyl-CoA hydro-lyase, EC 4.2.1.17
   H2O + 2,3-didehydroadipoyl-CoA <=> 3-hydroxyadipyl-CoA  (intracellular)
   Genes: BLASA_3031 or BLASA_3568 or BLASA_1239

10. L-phenylalanine:NAD+ oxidoreductase (deaminating), EC 1.4.1.20, 1.4.1.9
   H2O + NAD(+) + L-phenylalanine <=> H(+) + NADH(2-) + NH4(+) + keto-phenylpyruvate  (intracellular)
   Genes: BLASA_1248 or BLASA_2258 or BLASA_4204

11. Phenethylamine:oxygen oxidoreductase (deaminating), EC 1.4.3.21, 1.4.3.22, 1.4.3.4, 1.4.3.6
   H2O + dioxygen + phenylethylamine <=> NH4(+) + hydrogen peroxide + phenylacetaldehyde  (intracellular)
   Genes: BLASA_3513

12. 2-phenylacetamide amidohydrolase, EC 3.5.1.4
   H(+) + H2O + 2-phenylacetamide <=> H(+) + NH4(+) + phenylacetate  (intracellular)
   Genes: BLASA_1333 or BLASA_1529 or BLASA_3245 or BLASA_4557 or BLASA_4950

13. L-Phenylalanine:oxygen oxidoreductase (deaminating), EC 1.4.3.2
   H2O + dioxygen + L-phenylalanine <=> NH4(+) + keto-phenylpyruvate + hydrogen peroxide  (intracellular)
   Genes: BLASA_1248 or BLASA_2258 or BLASA_4204

14. L-Phenylalanine:2-oxoglutarate aminotransferase, EC 2.6.1.1, 2.6.1.24, 2.6.1.42, 2.6.1.5, 2.6.1.57, 2.6.1.58, 2.6.1.60, 2.6.1.7, 2.6.1.9
   2-oxoglutarate + L-phenylalanine <=> keto-phenylpyruvate + L-glutamate  (intracellular)
   Genes: BLASA_1248 or BLASA_2258 or BLASA_4204

15. L-phenylalanine:pyruvate aminotransferase, EC 2.6.1.58
   pyruvate + L-phenylalanine <=> keto-phenylpyruvate + L-alanine zwitterion  (intracellular)
   Genes: BLASA_1248 or BLASA_2258 or BLASA_4204

16. Phenylacetate:CoA ligase, EC 6.2.1.-, 6.2.1.30
   diphosphate(3-) + AMP + phenylacetyl-CoA(4-) <=> CoA + ATP + phenylacetate  (intracellular)
   Genes: BLASA_2821

17. phenylacetyl-CoA:oxygen oxidoreductase (1,2-epoxidizing), EC 1.14.13.149
   H2O + 2-(1,2-epoxy-1,2-dihydrophenyl)acetyl-CoA + NADP(+) <=> H(+) + dioxygen + phenylacetyl-CoA(4-) + NADPH  (intracellular)
   Genes: BLASA_2822 or BLASA_2823 or BLASA_2824 or BLASA_2825 or BLASA_2826

18. N-Benzoylglycine amidohydrolase, EC 3.5.1.32
   benzoate + glycine <=> N-benzoylglycine + H2O  (intracellular)
   Genes: BLASA_1977

19. 2-(1,2-epoxy-1,2-dihydrophenyl)acetyl-CoA isomerase, EC 5.3.3.18
   oxepin-CoA <=> 2-(1,2-epoxy-1,2-dihydrophenyl)acetyl-CoA  (intracellular)
   Genes: BLASA_0080

20. R09839
   CoA + 3-oxo-5,6-dehydrosuberyl-CoA <=> acetyl-CoA(4-) + 2,3-didehydroadipoyl-CoA  (intracellular)
   Genes: BLASA_0080

Genes: BLASA_2821, BLASA_4817, BLASA_3513, BLASA_3204, BLASA_1248, BLASA_2258, BLASA_4204, BLASA_1333, BLASA_1529, BLASA_3245, BLASA_4557, BLASA_4950, BLASA_3219, BLASA_4565, BLASA_1977, BLASA_2822, BLASA_2823, BLASA_2824, BLASA_2825, BLASA_2826, BLASA_0080, BLASA_3031, BLASA_3568, BLASA_1239, BLASA_3431, BLASA_3904

Subsystem: Phenylalanine metabolism